One subsystem of Lactobacillus_rhamnosus_GG_SEED_model (chan-csu/modelEcnLggExoMetabolomes), a genome-scale metabolic model of Lacticaseibacillus rhamnosus GG: 3 reactions and 3 genes.
The model file names no subsystems; reactions are grouped by the subsystem or pathway that their identifiers have in BiGG, VMH, KEGG or MetaCyc, so a group may be only a fragment of its pathway.

1. aminopeptidase
   H2O + gly-glu-L <=> L-Glutamate + Glycine  (unknownCompartment1)
   Genes: COBRAProtein114 [LGG_RS05055] or COBRAProtein115 [LGG_RS08110]

2. aminopeptidase
   H2O + gly-asp-L <=> Glycine + L-Aspartate  (unknownCompartment1)
   Genes: COBRAProtein114 [LGG_RS05055] or COBRAProtein115 [LGG_RS08110]

3. D-2-hydroxyisocaproate dehydrogenase, EC 1.1.1.345
   H+ + NADH + 4MOP <=> NAD + D-2-hydroxyisocaproate  (unknownCompartment1)
   Genes: COBRAProtein526 [GAPFILLING]

Genes: COBRAProtein114, COBRAProtein115, COBRAProtein526

Subsystem: Amino Acid Metabolism